A KEGG organism pathway
Organism: Mycobacterium tuberculosis KZN 1435 (Prokaryotes > Bacteria > Actinomycetota > Mycobacterium)
The steps and any description are KEGG's general ones. This genome's genes are matched to them by orthology.

Reaction sequence 1:
1) Nitrate => Nitrite. Nitrite + Acceptor + H2O <=> Nitrate + Reduced acceptor (R00798, EC 1.7.99.-). Catalysed by nitrate reductase / nitrite oxidoreductase, alpha subunit: TBMG_02259, TBMG_02820; nitrate reductase / nitrite oxidoreductase, beta subunit: TBMG_02819; nitrate reductase gamma subunit: TBMG_02817. Alternatively: Nitrate + Hydroquinone <=> Nitrite + Quinone + H2O (R09497, EC 1.7.5.1). Catalysed by nitrate reductase / nitrite oxidoreductase, alpha subunit: TBMG_02259, TBMG_02820; nitrate reductase / nitrite oxidoreductase, beta subunit: TBMG_02819; nitrate reductase gamma subunit: TBMG_02817.
2) Nitrite => Ammonia. Ammonia + 3 NAD+ + 2 H2O <=> Nitrite + 3 NADH + 3 H+ (R00787, EC 1.7.1.15). Catalysed by nitrite reductase (NADH) large subunit: TBMG_00254; nitrite reductase (NADH) small subunit: TBMG_00255.

Further reactions:
* Ammonia => L-Glutamine. ATP + L-Glutamate + Ammonia <=> ADP + Orthophosphate + L-Glutamine (R00253, EC 6.3.1.2). Catalysed by glutamine synthetase: TBMG_01110, TBMG_01758, TBMG_01760, TBMG_02116.
* L-Glutamate <=> Ammonia. L-Glutamate + NAD+ + H2O <=> 2-Oxoglutarate + Ammonia + NADH + H+ (R00243, EC 1.4.1.2). Catalysed by glutamate dehydrogenase: TBMG_01497.
* L-Glutamate <=> Ammonia. L-Glutamate + NADP+ + H2O <=> 2-Oxoglutarate + Ammonia + NADPH + H+ (R00248, EC 1.4.1.13). Catalysed by glutamate synthase (NADPH) large chain: TBMG_03908; glutamate synthase (NADPH) small chain: TBMG_03907.
* L-Glutamine => L-Glutamate. 2 L-Glutamate + NADP+ <=> L-Glutamine + 2-Oxoglutarate + NADPH + H+ (R00114, EC 1.4.1.13). Catalysed by glutamate synthase (NADPH) large chain: TBMG_03908; glutamate synthase (NADPH) small chain: TBMG_03907.
* CO2 => HCO3-. HCO3- + H+ <=> CO2 + H2O (R10092, EC 4.2.1.1). Catalysed by carbonic anhydrase: TBMG_02697, TBMG_03321, TBMG_03627.
* 2-Nitropropane => Nitrite. Ethylnitronate + Oxygen + Reduced FMN <=> Acetaldehyde + Nitrite + FMN + H2O (R00025, EC 1.13.12.16). Catalysed by nitronate monooxygenase: TBMG_00021, TBMG_01193.

Other genes on the map:
* TBMG_00263: membrane nitrite extrusion protein narK3 [K02575]
* TBMG_00269: membrane nitrite extrusion protein narU [K02575]
* TBMG_01650: nitrite extrusion protein 1 narK1 [K02575]
* TBMG_02258: nitrate/nitrite transporter narK2 [K02575]

This pathway is Nitrogen metabolism - Mycobacterium tuberculosis KZN 1435.
KEGG pathway mtb00910
Class: Metabolism > Energy metabolism

Modules complete in this genome:
* Dissimilatory nitrate reduction, nitrate => ammonia (M00530)
